Model Exported from COBRA Toolbox (emilpaulitz/PCM): MetaCyc:L-tyrosine degradation I
Organism: an organism or community that the file does not name
3 reactions and 15 genes.

1. L-tyrosine:2-oxoglutarate aminotransferase (R00734), EC 2.6.1.1, 2.6.1.9
   alpha-Ketoglutarate, 2-Oxoglutarate + H+, proton + L-Tyrosine <=> Glutamate + 3-(4-Hydroxyphenyl)pyruvate  (chloroplast)
   Genes: LOC125213417 or LOC125215801 or lcl_NC_062967.1_prot_XP_047973310.1_284 or lcl_NC_062969.1_prot_XP_047941463.1_6017 or lcl_NC_062970.1_prot_XP_047951881.1_3634

2. 4-hydroxyphenylpyruvate:oxygen oxidoreductase (hydroxylating,decarboxylating); 1.13.11.27 (R02521)
   O2, oxygen + 3-(4-Hydroxyphenyl)pyruvate => CO2, carbon dioxide + Homogentisate  (chloroplast)
   Genes: AT1G06570

3. 4-fumarylacetoacetate fumarylhydrolase (R01364), EC 3.7.1.2
   2 H+, proton + Fumarate + Acetoacetate => H2O, water + 4-Fumarylacetoacetate  (chloroplast)
   Genes: GRMZM2G177937_T02.CDS or GRMZM2G177937_T01.CDS or GRMZM2G177937_T03.CDS or GRMZM2G088305_T01.CDS or GRMZM2G029566_T02.CDS or GRMZM2G093359_T02.CDS or GRMZM2G029566_T01.CDS or GRMZM2G093359_T01.CDS or GRMZM2G029566_T03.CDS
   Note: Evidence and GPR from Uniprot or BRENDA